# Ubiquinone and other terpenoid-quinone biosynthesis - Burkholderia pseudomallei BPC006
KEGG pathway bpq00130
Organism: Burkholderia pseudomallei BPC006 (Prokaryotes > Bacteria > Betaproteobacteria > Burkholderia)
The steps and any description are KEGG's general ones. This genome's genes are matched to them by orthology.
Only part of this genome's gene assignments is listed here.
Class: Metabolism > Metabolism of cofactors and vitamins

[Reactions]
- 2-Methoxy-6-all-trans-polyprenyl-1,4-benzoquinol => 5-Methoxy-2-methyl-3-(all-trans-polyprenyl)benzene-1,4-diol. S-Adenosyl-L-methionine + 2-Methoxy-6-all-trans-polyprenyl-1,4-benzoquinol <=> S-Adenosyl-L-homocysteine + 5-Methoxy-2-methyl-3-(all-trans-polyprenyl)benzene-1,4-diol (R09737, EC 2.1.1.201). Catalysed by demethylmenaquinone methyltransferase / 2-methoxy-6-polyprenyl-1,4-benzoquinol methylase: BPC006_I0669.
- Demethylmenaquinol => Menaquinol. Demethylmenaquinol + S-Adenosyl-L-methionine <=> Menaquinol + S-Adenosyl-L-homocysteine (R09736, EC 2.1.1.163). Catalysed by demethylmenaquinone methyltransferase / 2-methoxy-6-polyprenyl-1,4-benzoquinol methylase: BPC006_I0669.
- Chorismate <=> 4-Hydroxybenzoate. 4-Hydroxybenzoate + Pyruvate <=> Chorismate (R01302, EC 4.1.3.40). Catalysed by chorismate lyase: BPC006_I1217.
- 4-Hydroxy-3-polyprenylbenzoate => 2-Polyprenylphenol. 2-Polyprenylphenol + CO2 <=> 4-Hydroxy-3-polyprenylbenzoate (R04985, EC 4.1.1.98). Catalysed by 4-hydroxy-3-polyprenylbenzoate decarboxylase: BPC006_I3116.
- 2-Polyprenylphenol => 2-Polyprenyl-6-hydroxyphenol. 2-Polyprenylphenol + Prephenate + Acceptor <=> 2-Polyprenyl-6-hydroxyphenol + Phenylpyruvate + CO2 + Reduced acceptor (R13439, EC 1.97.1.15). Catalysed by 2-(all-trans-polyprenyl)phenol 6-hydroxylase (prephenate) UbiU: BPC006_I2790; 2-(all-trans-polyprenyl)phenol 6-hydroxylase (prephenate) UbiV: BPC006_I2789.
- 2-Polyprenyl-6-methoxyphenol => 2-Methoxy-6-all-trans-polyprenyl-1,4-benzoquinol. 2-Polyprenyl-6-methoxyphenol + Prephenate + Acceptor <=> 2-Methoxy-6-all-trans-polyprenyl-1,4-benzoquinol + Phenylpyruvate + CO2 + Reduced acceptor (R13440, EC 1.97.1.15). Catalysed by 2-(all-trans-polyprenyl)phenol 6-hydroxylase (prephenate) UbiU: BPC006_I2790; 2-(all-trans-polyprenyl)phenol 6-hydroxylase (prephenate) UbiV: BPC006_I2789.
- 5-Methoxy-2-methyl-3-(all-trans-polyprenyl)benzene-1,4-diol => 3-Demethylubiquinol. 5-Methoxy-2-methyl-3-(all-trans-polyprenyl)benzene-1,4-diol + Prephenate + Acceptor <=> 3-Demethylubiquinol + Phenylpyruvate + CO2 + Reduced acceptor (R13441, EC 1.97.1.15). Catalysed by 2-(all-trans-polyprenyl)phenol 6-hydroxylase (prephenate) UbiU: BPC006_I2790; 2-(all-trans-polyprenyl)phenol 6-hydroxylase (prephenate) UbiV: BPC006_I2789.
- 3-(4-Hydroxyphenyl)pyruvate => Homogentisate. 3-(4-Hydroxyphenyl)pyruvate + Oxygen <=> Homogentisate + CO2 (R02521, EC 1.13.11.27). Catalysed by 4-hydroxyphenylpyruvate dioxygenase: BPC006_I3895.
- 2-Polyprenyl-6-methoxy-1,4-benzoquinone + S-Adenosyl-L-methionine <=> 2-Polyprenyl-3-methyl-6-methoxy-1,4-benzoquinone + S-Adenosyl-L-homocysteine (R08774). Catalysed by demethylmenaquinone methyltransferase / 2-methoxy-6-polyprenyl-1,4-benzoquinol methylase: BPC006_I0669.

[Modules complete in this genome]
- Ubiquinone biosynthesis, prokaryotes, chorismate (+ polyprenyl-PP) => ubiquinol (M00117)
